# De Novo Triacylglycerol Biosynthesis TG(19:0/21:0/i-21:0) (SMP0101639, PW102679)

Organism: Mus musculus
Category: Metabolite Pathway / Metabolic
Propagated by homology from SMP0033427

## Description
A triglyceride (TG, triacylglycerol, TAG, or triacylglyceride) is an ester derived from glycerol and three fatty acids. Triglycerides are the main constituents of body fat in humans and other animals, as well as vegetable fat. They are also present in the blood to enable the bidirectional transference of adipose fat and blood glucose from the liver, and are a major component of human skin oils (Wikipedia). De novo biosynthesis of triglycerides is also known as the phosphatidic acid pathway, and it is mainly associated with the liver and adipose tissue. All membrane-localized enzymes are coloured dark green in the image. First, dihydroxyacetone phosphate (or glycerone phosphate) from glycolysis is used by the cytosolic enzyme glycerol-3-phosphate dehydrogenase [NAD(+)] to synthesize sn-glycerol 3-phosphate. Second, the mitochondrial outer membrane enzyme glycerol-3-phosphate acyltransferase esterifies an acyl-group to the sn-1 position of sn-glycerol 3-phosphate to form 1-acyl-sn-glycerol 3-phosphate (lysophosphatidic acid or LPA). The next three steps are localized to the endoplasmic reticulum membrane. The enzyme 1-acyl-sn-glycerol-3-phosphate acyltransferase converts LPA into phosphatidic acid (1,2-diacyl-sn-glycerol 3-phosphate) by esterifying an acyl-group to the sn-2 position of the glycerol backbone. Next, magnesium-dependent phosphatidate phosphatase catalyzes the conversion of phosphatidic acid into diacylglycerol. Last, the enzyme diacylglycerol O-acyltransferase synthesizes triacylglycerol from diacylglycerol and a fatty acyl-CoA.

## Reactions and transport
1. NADH + Dihydroxyacetone phosphate + Hydrogen Ion => NAD + Glycerol 3-phosphate; catalyst: Glycerol-3-phosphate dehydrogenase [NAD(+)], cytoplasmic (Gpd1)
2. Nonadecanoyl-CoA + Glycerol 3-phosphate => Coenzyme A + LPA(19:0/0:0); catalyst: Glycerol-3-phosphate acyltransferase 1, mitochondrial (Gpam)
3. Transport: LPA(19:0/0:0) [Mitochondrial Outer Membrane] => LPA(19:0/0:0) [Endoplasmic Reticulum Membrane]
4. Heneicosanoyl-CoA + LPA(19:0/0:0) => Coenzyme A + PA(19:0/21:0); catalyst: 1-acyl-sn-glycerol-3-phosphate acyltransferase beta (Agpat2)
5. Water + PA(19:0/21:0) => DG(19:0/21:0/0:0) + Phosphate; catalyst: Phosphatidate phosphatase LPIN1 (Lpin1)
6. Isoheneicosanoyl-CoA + DG(19:0/21:0/0:0) => Coenzyme A + TG(19:0/21:0/i-21:0); catalyst: Diacylglycerol O-acyltransferase 1 (Dgat1)

## Linked pathways
Glycolysis via Dihydroxyacetone phosphate

## Proteins
Diacylglycerol O-acyltransferase 1 (Dgat1, Q9Z2A7); Glycerol-3-phosphate acyltransferase 1, mitochondrial (Gpam, Q61586); Phosphatidate phosphatase LPIN1 (Lpin1, Q91ZP3); 1-acyl-sn-glycerol-3-phosphate acyltransferase beta (Agpat2, Q8K3K7); Glycerol-3-phosphate dehydrogenase [NAD(+)], cytoplasmic (Gpd1, P13707)

## Metabolites
Coenzyme A; DG(19:0/21:0/0:0); Dihydroxyacetone phosphate; Glycerol 3-phosphate; Heneicosanoyl-CoA; Hydrogen Ion; Isoheneicosanoyl-CoA; LPA(19:0/0:0); NAD; NADH; Nonadecanoyl-CoA; PA(19:0/21:0); Phosphate; TG(19:0/21:0/i-21:0); Water

## References
PMID 8944226, PMID 3027100, PMID 3755721, PMID 3015943, PMID 11792863, PMID 11138012, PMID 16141072